SRR9222419.asm1 (Gibbons-Lab/2021_microbiome_course_data): Glyoxylate and dicarboxylate metabolism
Organism: an organism or community that the file does not name
6 reactions and 12 genes.
The model file names no subsystems; reactions are grouped by the subsystem or pathway that their identifiers have in BiGG, VMH, KEGG or MetaCyc, so a group may be only a fragment of its pathway.

1. 2-dehydro-3-deoxy-phosphogluconate aldolase, EC 4.1.3.16, 4.1.3.42
   4 Hydroxy 2 oxoglutarate ⇌ Glyoxylate + Pyruvate  (cytosol)
   Genes: k141_31_40 or (k141_118_22 and k141_80_16)
   Rhea 18169, 18170; KEGG R00470; MetaNetX MNXR97219

2. Glyoxylate oxidase
   Glyoxylate + H2O + NAD+ → 2 H+ + NADH + Oxalate  (cytosol)
   Genes: k141_342_86 or k141_366_12 or k141_372_30
   MetaNetX MNXR100304

3. Serine-glyoxilate aminotransferase, EC 2.6.1.45
   Glyoxylate + L-Serine ⇌ Glycine + Hydroxypyruvate  (cytosol)
   Genes: k141_186_87
   Rhea 19125, 19126; KEGG R00588; MetaNetX MNXR104361

4. Glycine oxidase, EC 1.4.3.19, 1.4.3.3
   Glycine + H2O + O2 → Glyoxylate + Hydrogen peroxide + Ammonium  (cytosol)
   Genes: k141_386_139
   Rhea 11532, 11533; KEGG R00366; MetaNetX MNXR100352

5. (3R)-3-Hydroxybutanoyl-CoA hydro-lyase, EC 4.2.1.55
   (R)-3-Hydroxybutyryl-CoA ⇌ Crotonoyl-CoA + H2O  (cytosol)
   Genes: k141_210_1 or k141_320_1 or k141_441_2
   MetaNetX MNXR94890

6. Tartronate semialdehyde reductase (NADP)
   2-Hydroxy-3-oxopropanoate + H+ + NADPH → (R)-Glycerate + NADP+  (cytosol)
   Genes: k141_232_28